4-hydroxybenzoate biosynthesis III (plants) in an organism or community that the file does not name
Subsystem of L_lactis_310 (DriesClose/Validation-PaRMMoSaHN), a genome-scale metabolic model of an organism or community that the file does not name. It holds 21 reactions and 3 genes.

- CoA + 3-Oxoadipyl-CoA -> Acetyl-CoA + Succinyl-CoA in the cytosol. Succinyl-CoA:acetyl-CoA C-acyltransferase (EC 2.3.1.9, 2.3.1.16), encoded by MAHDIM_08525 or MAHDIM_10125.
- Acetyl-CoA + Propionyl-CoA <-> CoA + 2-Methylacetoacetyl-CoA in the cytosol. acetyl-CoA:propanoyl-CoA 2-C-acetyltransferase (EC 2.3.1.9, 2.3.1.16), encoded by MAHDIM_08525 or MAHDIM_10125.
- Acetyl-CoA + Butyryl-CoA <-> CoA + 3-Oxohexanoyl-CoA in the cytosol. butanoyl-CoA:acetyl-CoA C-butanoyltransferase (EC 2.3.1.9, 2.3.1.16), encoded by MAHDIM_08525 or MAHDIM_10125.
- Acetyl-CoA + Octanoyl-CoA <-> CoA + 3-Oxodecanoyl-CoA in the cytosol. Octanoyl-CoA:acetyl-CoA C-acyltransferase (EC 2.3.1.9, 2.3.1.16), encoded by MAHDIM_08525 or MAHDIM_10125.
- Acetyl-CoA + Myristoyl-CoA <-> CoA + 3-Oxopalmitoyl-CoA in the cytosol. myristoyl-CoA:acetylCoA C-myristoyltransferase (EC 2.3.1.9, 2.3.1.16), encoded by MAHDIM_08525 or MAHDIM_10125.
- Acetyl-CoA + Decanoyl-CoA <-> CoA + 3-Oxododecanoyl-CoA in the cytosol. Decanoyl-CoA:acetyl-CoA C-acyltransferase (EC 2.3.1.9, 2.3.1.16), encoded by MAHDIM_08525 or MAHDIM_10125.
- Acetyl-CoA + Hexanoyl-CoA <-> CoA + 3-Oxooctanoyl-CoA in the cytosol. Hexanoyl-CoA:acetyl-CoA C-acyltransferase (EC 2.3.1.9, 2.3.1.16), encoded by MAHDIM_08525 or MAHDIM_10125.
- CoA + Benzoyl acetyl-CoA <-> H+ + Acetyl-CoA + Benzoyl-CoA in the cytosol. rxn03796 (EC 2.3.1.9, 2.3.1.16), encoded by MAHDIM_08525 or MAHDIM_10125.
- Acetyl-CoA + Acyl-CoA <-> CoA + 3-Oxoacyl-CoA in the cytosol. Acyl-CoA:acetyl-CoA C-acyltransferase (EC 2.3.1.9, 2.3.1.16), encoded by MAHDIM_08525 or MAHDIM_10125.
- Acetyl-CoA + Lauroyl-CoA <-> CoA + 3-Oxotetradecanoyl-CoA in the cytosol. Lauroyl-CoA:acetyl-CoA C-acyltransferase (EC 2.3.1.9, 2.3.1.16), encoded by MAHDIM_08525 or MAHDIM_10125.
- Acetyl-CoA + OPC6-CoA <-> CoA + 3-Oxo-OPC8-CoA in the cytosol. rxn07681 (EC 2.3.1.9, 2.3.1.16), encoded by MAHDIM_08525 or MAHDIM_10125.
- Acetyl-CoA + OPC4-CoA <-> CoA + 3-Oxo-OPC6-CoA in the cytosol. rxn07685 (EC 2.3.1.9, 2.3.1.16), encoded by MAHDIM_08525 or MAHDIM_10125.
- Acetyl-CoA + (+)-7-Isojasmonic acid CoA <-> CoA + 3-Oxo-OPC4-CoA in the cytosol. rxn07689 (EC 2.3.1.9, 2.3.1.16), encoded by MAHDIM_08525 or MAHDIM_10125.
- Acetyl-CoA + (4Z,7Z,10Z,13Z,16Z,19Z)-Docosahexaenoyl-CoA <-> CoA + (6Z,9Z,12Z,15Z,18Z,21Z)-3-Oxotetracosahexa-6,9,12,15,18,21-enoyl-CoA in the cytosol. rxn07727 (EC 2.3.1.9, 2.3.1.16), encoded by MAHDIM_08525 or MAHDIM_10125.
- Acetyl-CoA + (4Z,7Z,10Z,13Z,16Z)-Docosapentaenoyl-CoA <-> CoA + (6Z,9Z,12Z,15Z,18Z)-3-Oxotetracosapenta-6,9,12,15,18-enoyl-CoA in the cytosol. rxn07743 (EC 2.3.1.9, 2.3.1.16), encoded by MAHDIM_08525 or MAHDIM_10125.
- CoA + 7-Methyl-3-oxo-6-octenoyl-CoA <-> Acetyl-CoA + 5-Methylhex-4-enoyl-CoA in the cytosol. 7-methyl-3-oxo-6-octenoyl-CoA:acetyl-CoA C-acyltransferase (EC 2.3.1.9, 2.3.1.16), encoded by MAHDIM_08525 or MAHDIM_10125.
- CoA + 5-Methyl-3-oxo-4-hexenoyl-CoA <-> H+ + Acetyl-CoA + Dimethylacryloyl-CoA in the cytosol. 3-methylcrotonyl-CoA:acetyl-CoA C-acyltransferase (EC 2.3.1.9, 2.3.1.16), encoded by MAHDIM_08525 or MAHDIM_10125.
- ATP + CoA + Ferulate -> PPi + H+ + AMP + Feruloyl-CoA in the cytosol. Ferulate:CoA ligase (AMP-forming) (EC 6.2.1.34), no gene assigned.
- CoA + 3alpha,7alpha-Dihydroxy-5beta-24-oxocholestanoyl-CoA -> Propionyl-CoA + Chenodeoxyglycocholoyl-CoA in the cytosol. acetyl-CoA C-acyltransferase, putative / 3-ketoacyl-CoA thiolase, putative (EC 2.3.1.9, 2.3.1.16), encoded by MAHDIM_08525 or MAHDIM_10125.
- CoA + 3-Oxostearoyl-CoA -> H+ + Acetyl-CoA + Palmitoyl-CoA in the cytosol. 3-ketoacyl-CoA thiolase (EC 2.3.1.9, 2.3.1.16), encoded by MAHDIM_08525 or MAHDIM_10125.
- NAD + (2R)-3-hydroxy-2-methylpropanoate <-> H+ + NADH + (2S)-2-methyl-3-oxopropanoate in the cytosol. 3-Hydroxy-2-methylpropanoate:NAD+ oxidoreductase (EC 1.1.1.31), encoded by MAHDIM_12565.

Genes: MAHDIM_08525, MAHDIM_10125, MAHDIM_12565